D-Glutamine and D-glutamate metabolism in an organism or community that the file does not name
Subsystem of Ruminiclostridium_6 (cgj-tang/MAMBO_MCMC_run), a genome-scale metabolic model of an organism or community that the file does not name. It holds 3 reactions and 3 genes.
The model file names no subsystems; reactions are grouped by the subsystem or pathway that their identifiers have in BiGG, VMH, KEGG or MetaCyc, so a group may be only a fragment of its pathway.

- L-Glutamate ⇌ D-Glutamate in the cytosol_0. L-Glutamate racemase (EC 5.1.1.3), encoded by kb|g.2148.peg.728.
- ATP + D-Glutamate + UDP-N-acetylmuramoyl-L-alanine → ADP + Phosphate + H+ + UDP-N-acetylmuramoyl-L-alanyl-D-glutamate in the cytosol_0. UDP-N-acetylmuramoyl-L-alanine:D-glutamate ligase(ADP-forming) (EC 6.3.2.9), encoded by kb|g.2148.peg.1934.
- ATP + L-Alanine + UDP-MurNAc → ADP + Phosphate + H+ + UDP-N-acetylmuramoyl-L-alanine in the cytosol_0. UDP-N-acetylmuramate:L-alanine ligase (ADP-forming) (EC 6.3.2.8), encoded by kb|g.2148.peg.251.